SRR9222417.asm1 (Gibbons-Lab/2021_microbiome_course_data): PEP-dependent transporter
Organism: an organism or community that the file does not name
5 reactions and 9 genes.
The model file names no subsystems; reactions are grouped by the subsystem or pathway that their identifiers have in BiGG, VMH, KEGG or MetaCyc, so a group may be only a fragment of its pathway.

reaction | equation | compartment | EC | gene rule | PMID
CELLBpts_2 | Cellobiose [extracellular space] + 2 H+ [cytosol] + Phosphoenolpyruvate [cytosol] -> Cellobiose 6 phosphate C12H21O14P [cytosol] + Pyruvate [cytosol] | several | - | k141_90_7 or k141_90_8 or (k141_90_2 and k141_90_7) or (k141_90_2 and k141_90_7 and k141_90_8) | -
DACHpts | Diacetylchitobiose [extracellular space] + Phosphoenolpyruvate [cytosol] -> Diacetylchitobiose-6-phosphate [cytosol] + Pyruvate [cytosol] | several | - | k141_90_7 | -
GLCADpts | Alpha D-glucose [extracellular space] + Phosphoenolpyruvate [cytosol] -> Alpha-D-glucose 6 phosphate [cytosol] + Pyruvate [cytosol] | several | - | (k141_12_20 and k141_12_21) or (k141_12_21 and k141_78_35) | -
D-sorbitol transport via PEP:Pyr PTS | Phosphoenolpyruvate [cytosol] + D-Sorbitol [extracellular space] -> Pyruvate [cytosol] + D-Sorbitol 6-phosphate [cytosol] | several | - | k141_12_22 and k141_12_23 | -
TGTpts | Phosphoenolpyruvate [cytosol] + Tagatose [extracellular space] -> Pyruvate [cytosol] + D-Tagatose 6-phosphate [cytosol] | several | - | k141_62_90 | -

Genes: k141_90_7, k141_90_8, k141_90_2, k141_12_20, k141_12_21, k141_78_35, k141_12_22, k141_12_23, k141_62_90